One subsystem of AGORA 1.03 Coprococcus comes ATCC 27758, a genome-scale metabolic model of Coprococcus comes ATCC 27758: 3 reactions and 2 genes.

reaction | equation | compartment | EC | gene rule | PMID
Adenine Phosphoribosyltransferase | Adenine + 5-Phospho-alpha-D-ribose 1-diphosphate => AMP + Diphosphate | cytosol | 2.4.2.7, 2.4.2.8 | 470146.3.peg.548 | -
Guanine Phosphoribosyltransferase | Guanine + 5-Phospho-alpha-D-ribose 1-diphosphate => GMP + Diphosphate | cytosol | 2.4.2.22, 2.4.2.7, 2.4.2.8 | 470146.3.peg.745 | -
Hypoxanthine Phosphoribosyltransferase (Hypoxanthine) | Hypoxanthine + 5-Phospho-alpha-D-ribose 1-diphosphate => IMP + Diphosphate | cytosol | 2.4.2.8 | 470146.3.peg.745 | -

Genes: 470146.3.peg.548, 470146.3.peg.745

Subsystem: Nucleotide salvage pathway